Valine, leucine and isoleucine degradation in Prevotella pectinovora
Subsystem of 1602169.0 (lanl/friendlyNets), a genome-scale metabolic model of Prevotella pectinovora. It holds 5 reactions and 5 genes.
The model file names no subsystems; reactions are grouped by the subsystem or pathway that their identifiers have in BiGG, VMH, KEGG or MetaCyc, so a group may be only a fragment of its pathway.

1. L-Isoleucine:2-oxoglutarate aminotransferase (rxn01575_c0), EC 2.6.1.42
   L-Isoleucine + 2-Oxoglutarate <-> 3MOP + L-Glutamate  (cytosol)
   Genes: KIP60555.1 or KIP62514.1

2. L-Valine:2-oxoglutarate aminotransferase (rxn00903_c0), EC 2.6.1.42, 2.6.1.6
   L-Valine + 2-Oxoglutarate <-> L-Glutamate + 3-Methyl-2-oxobutanoate  (cytosol)
   Genes: KIP60555.1 or KIP62514.1

3. L-Leucine:2-oxoglutarate aminotransferase (rxn00806_c0), EC 2.6.1.42, 2.6.1.6, 2.6.1.67
   2-Oxoglutarate + L-Leucine <-> 4MOP + L-Glutamate  (cytosol)
   Genes: KIP60555.1 or KIP62514.1

4. Methylmalonyl-CoA epimerase (rxn01996_c0), EC 5.1.99.1
   L-methylmalonyl-CoA <-> D-methylmalonyl-CoA  (cytosol)
   Genes: KIP60608.1

5. (R)-Methylmalonyl-CoA CoA-carbonylmutase (rxn00602_c0), EC 5.4.99.2
   L-methylmalonyl-CoA <-> Succinyl-CoA  (cytosol)
   Genes: KIP60342.1 or KIP60343.1